# Naphthalene degradation - Methylobacterium sp. XJLW
KEGG pathway metx00626
Organism: Methylobacterium sp. XJLW (Prokaryotes > Bacteria > Alphaproteobacteria > Methylobacterium)
The steps and any description are KEGG's general ones. This genome's genes are matched to them by orthology.
Only part of this genome's gene assignments is listed here.
Class: Metabolism > Xenobiotics biodegradation and metabolism

[Reactions]
* 1-Hydroxymethylnaphthalene => 1-Naphthaldehyde. 1-Hydroxymethylnaphthalene + NAD+ <=> 1-Naphthaldehyde + NADH + H+ (R06917, EC 1.1.1.1). Catalysed by alcohol dehydrogenase, propanol-preferring: A3862_11245.
* (2-Naphthyl)methanol => 2-Naphthaldehyde. (2-Naphthyl)methanol + NAD+ <=> 2-Naphthaldehyde + NADH + H+ (R06927, EC 1.1.1.1). Catalysed by alcohol dehydrogenase, propanol-preferring: A3862_11245.
